Ascorbate and aldarate metabolism in Acinetobacter baumannii
Subsystem of Acinetobacter_baumannii_KBase_DEMETER (hzauzqy/Exogenous-Nutrients), a genome-scale metabolic model of Acinetobacter baumannii. It holds 6 reactions and 5 genes.

1. L-Arabinonate hydro-lyase (ARABTH)
   L-Arabinonate <=> 2-Dehydro-3-deoxy-L-pentonate + Water  (cytosol)
   Genes: Acinetobacter_baumannii_ATCC_19606.fna_assembly.RAST.CDS.1416

2. 2,5-diketo-D-gluconate reductase (NADPH) (DKGR)
   2,5-diketo-D-gluconate + proton + Nicotinamide adenine dinucleotide phosphate - reduced <=> 5-Dehydro-D-gluconate + Nicotinamide adenine dinucleotide phosphate  (cytosol)
   Genes: Acinetobacter_baumannii_ATCC_19606.fna_assembly.RAST.CDS.997

3. galactarate dehydratase (GALCTD), EC 4.2.1.42
   D-Galactarate => 5-Dehydro-4-deoxy-D-glucarate + Water  (cytosol)
   Genes: Acinetobacter_baumannii_ATCC_19606.fna_assembly.RAST.CDS.2359

4. 5-Dehydro-4-deoxy-D-glucarate hydro-lyase (decarboxylating), irreversible (D4DGCDi)
   5-Dehydro-4-deoxy-D-glucarate + proton => 2,5-Dioxopentanoate + Carbon dioxide + Water  (cytosol)
   Genes: Acinetobacter_baumannii_ATCC_19606.fna_assembly.RAST.CDS.2356

5. glucarate dehydratase (GLCRD), EC 4.2.1.40
   D-glucarate(2-) => 5-Dehydro-4-deoxy-D-glucarate + Water  (cytosol)
   Genes: Acinetobacter_baumannii_ATCC_19606.fna_assembly.RAST.CDS.2357

6. D-glucarate hydro-lyase (GLCRHL)
   D-glucarate(2-) => 2-Dehydro-3-deoxy-D-glucarate + Water  (cytosol)
   Genes: Acinetobacter_baumannii_ATCC_19606.fna_assembly.RAST.CDS.2357